# RNA polymerase - Candidatus Karelsulcia muelleri Sulcia-ALF
KEGG pathway smv03020
Organism: Candidatus Karelsulcia muelleri Sulcia-ALF (Prokaryotes > Bacteria > Bacteroidota > Karelsulcia)
Projected from a reference pathway through KEGG orthologs, so not all of it need apply to this organism.
Only part of this genome's gene assignments is listed here.
Class: Genetic Information Processing > Transcription

Genes:
  rpoA (SULALF_205): DNA-directed RNA polymerase subunit alpha [K03040; EC 2.7.7.6]
  rpoB (SULALF_045): DNA-directed RNA polymerase subunit beta [K03043; EC 2.7.7.6]
  rpoC (SULALF_044): DNA-directed RNA polymerase subunit beta' [K03046; EC 2.7.7.6]
